# Protein export - Candidatus Karelsulcia muelleri CARI
KEGG pathway sum03060
Organism: Candidatus Karelsulcia muelleri CARI (Prokaryotes > Bacteria > Bacteroidota > Karelsulcia)
Genes are placed on KEGG's reference pathway by orthology. The organism may not use every step.
Class: Genetic Information Processing > Folding, sorting and degradation

The protein export is the active transport of proteins from the cytoplasm to the exterior of the cell, or to the periplasmic compartment in Gram-negative bacteria. The sec dependent pathway is the general protein export system that transports newly synthesized proteins into or across the cell membrane. The translocation channel is formed from a conserved trimeric membrane protein complex, called the Sec61/SecY complex. The twin-arginine translocation (Tat) pathway is another protein transport system that transports folded proteins in bacteria, archaea, and chloroplasts. Many Tat systems comprise three functionally different membrane proteins, TatA, TatB, and TatC, but TatA and TatE seem to have overlapping functions, with TatA having by far the more important role.

## Genes
  secY (SMCARI_259): preprotein translocase SecY subunit [K03076]
  yidC (SMCARI_002): inner membrane protein YidC [K03217]
  secA (SMCARI_149): translocase [K03070; EC 7.4.2.8]
  tatA (SMCARI_096): putative Sec-independent protein translocase [K03116]
  tatC (SMCARI_205): putative Sec-independent protein translocase [K03118]
  lepB (SMCARI_194): signal peptidase I [K03100; EC 3.4.21.89]
  SMCARI_022: putative signal peptidase [K03101; EC 3.4.23.36]
